A KEGG organism pathway
Organism: Bacillus sp. A260 (Prokaryotes > Bacteria > Bacilli > Bacillus)
The steps and any description are KEGG's general ones. This genome's genes are matched to them by orthology.
Only part of this genome's gene assignments is listed here.

## Interactions and regulation (reference wiring, genes placed by orthology)
- Key: -> activation, -| inhibition, => induced expression, =| repressed expression, --- binding, -+- dissociation, ..> indirect effect, -/- lost interaction, ... state change.
- D-Ribose -> rbsB

## Genes
- fliM (GD442_08140): flagellar motor switch protein FliM [K02416]
- rbsB (GD442_03360): ribose transport system substrate-binding protein [K10439]

The pathway described above: Bacterial chemotaxis - Bacillus sp. A260
KEGG pathway baaz02030
Class: Cellular Processes > Cell motility
